Cofactor and Prosthetic Group Biosynthesis in an organism or community that the file does not name (part 1 of 2)
Subsystem of 138 (SBRG/bigg_models), a genome-scale metabolic model of an organism or community that the file does not name. It holds 228 reactions and 180 genes.

1. Acyl-carrier protein synthase (ACPS1), EC 2.7.8.7
   apoprotein + CoA -> acyl carrier protein + H+ + Adenosine 3',5'-bisphosphate  (cytosol)
   Genes: ECO103_4195 or ECO103_3141

2. 4-amino-4-deoxychorismate synthase (ADCS), EC 2.6.1.85
   chorismate + L-Glutamine -> 4-amino-4-deoxychorismate + L-Glutamate  (cytosol)
   Genes: ECO103_4079 and ECO103_2001

3. 4-aminobenzoate synthase (ADCL), EC 4.1.3.38
   4-amino-4-deoxychorismate -> 4-Aminobenzoate + Pyruvate + H+  (cytosol)
   Genes: ECO103_1141

4. Dihydropteroate synthase (DHPS2), EC 2.5.1.15
   4-Aminobenzoate + 6-hydroxymethyl-dihydropterin pyrophosphate -> Diphosphate + Dihydropteroate  (cytosol)
   Genes: ECO103_3924

5. Dihydrofolate synthase (DHFS), EC 6.3.2.12, 6.3.2.17
   Dihydropteroate + ATP + L-Glutamate -> ADP + 7,8-Dihydrofolate + H+ + Phosphate  (cytosol)
   Genes: ECO103_2779

6. Dihydrofolate reductase (DHFR), EC 1.5.1.3
   7,8-Dihydrofolate + H+ + NADPH <-> NADP+ + 5,6,7,8-Tetrahydrofolate  (cytosol)
   Genes: ECO103_1746 or ECO103_0051

7. 1-deoxy-D-xylulose 5-phosphate synthase (DXPS), EC 2.2.1.7
   Glyceraldehyde 3-phosphate + H+ + Pyruvate -> CO2 + 1-deoxy-D-xylulose 5-phosphate  (cytosol)
   Genes: ECO103_0394

8. 1-deoxy-D-xylulose reductoisomerase (DXPRIi), EC 1.1.1.267
   H+ + 1-deoxy-D-xylulose 5-phosphate + NADPH -> 2-C-methyl-D-erythritol 4-phosphate + NADP+  (cytosol)
   Genes: ECO103_0171

9. 2-C-methyl-D-erythritol 4-phosphate cytidylyltransferase (MEPCT), EC 2.7.7.60
   H+ + 2-C-methyl-D-erythritol 4-phosphate + CTP -> Diphosphate + 4-(cytidine 5'-diphospho)-2-C-methyl-D-erythritol  (cytosol)
   Genes: ECO103_3289

10. 4-(cytidine 5'-diphospho)-2-C-methyl-D-erythritol kinase (CDPMEK), EC 2.7.1.148
   ATP + 4-(cytidine 5'-diphospho)-2-C-methyl-D-erythritol -> H+ + ADP + 2-phospho-4-(cytidine 5'-diphospho)-2-C-methyl-D-erythritol  (cytosol)
   Genes: ECO103_1310

11. 2-C-methyl-D-erythritol 2,4-cyclodiphosphate synthase (MECDPS), EC 4.6.1.12
   2-phospho-4-(cytidine 5'-diphospho)-2-C-methyl-D-erythritol -> CMP + 2-C-methyl-D-erythritol 2,4-cyclodiphosphate  (cytosol)
   Genes: ECO103_3288

12. 2C-methyl-D-erythritol 2,4 cyclodiphosphate dehydratase (MECDPDH5)
   2 Flavodoxin reduced + H+ + 2-C-methyl-D-erythritol 2,4-cyclodiphosphate -> 1-hydroxy-2-methyl-2-(E)-butenyl 4-diphosphate + 2 flavodoxin semi oxidized + H2O  (cytosol)
   Genes: (ECO103_3470 and ECO103_3032) or (ECO103_0681 and ECO103_3032)

13. 1-hydroxy-2-methyl-2-(E)-butenyl 4-diphosphate reductase (dmpp) (DMPPS), EC 1.17.1.2
   1-hydroxy-2-methyl-2-(E)-butenyl 4-diphosphate + H+ + NADH -> NAD+ + H2O + Dimethylallyl diphosphate  (cytosol)
   Genes: ECO103_0030

14. Dimethylallyltranstransferase (DMATT), EC 2.5.1.1
   Dimethylallyl diphosphate + Isopentenyl diphosphate -> Diphosphate + Geranyl diphosphate  (cytosol)
   Genes: ECO103_0395

15. Geranyltranstransferase (GRTT), EC 2.5.1.10
   Geranyl diphosphate + Isopentenyl diphosphate -> Diphosphate + Farnesyl diphosphate  (cytosol)
   Genes: ECO103_0395

16. Heme O synthase (HEMEOS), EC 2.5.1.-
   Protoheme + Farnesyl diphosphate + H2O -> Diphosphate + Heme O  (cytosol)
   Genes: ECO103_0405

17. Octaprenyl pyrophosphate synthase (OCTDPS), EC 2.5.1.90
   5 Isopentenyl diphosphate + Farnesyl diphosphate -> 5 Diphosphate + all-trans-Octaprenyl diphosphate  (cytosol)
   Genes: ECO103_3934

18. 1,4-dihydroxy-2-naphthoate octaprenyltransferase (DHNAOT4), EC 2.5.1.74
   H+ + all-trans-Octaprenyl diphosphate + 1,4-Dihydroxy-2-naphthoate -> Diphosphate + 2-Demethylmenaquinol 8 + CO2  (cytosol)
   Genes: ECO103_4598

19. S-adenosylmethione:2-demthylmenaquinole methyltransferase (menaquinone 8) (AMMQLT8), EC 2.1.1.163
   S-Adenosyl-L-methionine + 2-Demethylmenaquinol 8 -> H+ + S-Adenosyl-L-homocysteine + Menaquinol 8  (cytosol)
   Genes: ECO103_4330

20. Hydroxybenzoate octaprenyltransferase (HBZOPT), EC 2.5.1.39
   all-trans-Octaprenyl diphosphate + 4-Hydroxybenzoate -> Diphosphate + 3-Octaprenyl-4-hydroxybenzoate  (cytosol)
   Genes: ECO103_4789

21. Octaprenyl-hydroxybenzoate decarboxylase (OPHBDC), EC 4.1.1.98
   3-Octaprenyl-4-hydroxybenzoate + H+ -> 2-Octaprenylphenol + CO2  (cytosol)
   Genes: ECO103_4322 and ECO103_2775

22. 2-Octaprenylphenol hydroxylase (OPHHX)
   2-Octaprenylphenol + 0.5 O2 -> 2-Octaprenyl-6-hydroxyphenol  (cytosol)
   Genes: ECO103_4328

23. 2-octaprenyl-6-hydroxyphenol methylase (OHPHM), EC 2.1.1.222
   2-Octaprenyl-6-hydroxyphenol + S-Adenosyl-L-methionine -> H+ + 2-Octaprenyl-6-methoxyphenol + S-Adenosyl-L-homocysteine  (cytosol)
   Genes: ECO103_2701

24. 2-octaprenyl-6-methoxyphenol hydroxylase (OMPHHX)
   0.5 O2 + 2-Octaprenyl-6-methoxyphenol -> 2-Octaprenyl-6-methoxy-1,4-benzoquinol  (cytosol)
   Genes: ECO103_3483

25. 2-Octaprenyl-6-methoxy-benzoquinol methylase (OMBZLM), EC 2.1.1.201
   2-Octaprenyl-6-methoxy-1,4-benzoquinol + S-Adenosyl-L-methionine -> 2-Octaprenyl-3-methyl-6-methoxy- 1,4-benzoquinol + H+ + S-Adenosyl-L-homocysteine  (cytosol)
   Genes: ECO103_4330

26. 2-Octaprenyl-3-methyl-6-methoxy-1,4-benzoquinol hydroxylase (OMMBLHX)
   0.5 O2 + 2-Octaprenyl-3-methyl-6-methoxy- 1,4-benzoquinol -> 2-Octaprenyl-3-methyl-5-hydroxy-6-methoxy-1,4-benzoquinol  (cytosol)
   Genes: ECO103_0669

27. 3-Dimethylubiquinonol 3-methyltransferase (DMQMT), EC 2.1.1.64
   S-Adenosyl-L-methionine + 2-Octaprenyl-3-methyl-5-hydroxy-6-methoxy-1,4-benzoquinol -> Ubiquinol-8 + H+ + S-Adenosyl-L-homocysteine  (cytosol)
   Genes: ECO103_2701

28. 2-Octaprenyl-3-methyl-6-methoxy-1,4-benzoquinol hydroxylase (anaerobic) (OMMBLHX3)
   2 ATP + 3 H2O + NAD+ + 2-Octaprenyl-3-methyl-6-methoxy- 1,4-benzoquinol -> 2 ADP + 2-Octaprenyl-3-methyl-5-hydroxy-6-methoxy-1,4-benzoquinol + 3 H+ + NADH + 2 Phosphate  (cytosol)

29. 2-octaprenyl-6-methoxyphenol hydroxylase (anaerobic) (OMPHHX3)
   2 ATP + 2-Octaprenyl-6-methoxyphenol + NAD+ + 3 H2O -> 2 ADP + 2-Octaprenyl-6-methoxy-1,4-benzoquinol + 3 H+ + NADH + 2 Phosphate  (cytosol)

30. 2-Octaprenylphenol hydroxylase (anaerobic) (OPHHX3)
   2 ATP + 2-Octaprenylphenol + NAD+ + 3 H2O -> 3 H+ + 2-Octaprenyl-6-hydroxyphenol + 2 ADP + NADH + 2 Phosphate  (cytosol)

31. Undecaprenyl diphosphate synthase (UDCPDPS), EC 2.5.1, 2.5.1.31, 2.5.1.
   Farnesyl diphosphate + 8 Isopentenyl diphosphate -> Undecaprenyl diphosphate + 8 Diphosphate  (cytosol)
   Genes: ECO103_0172

32. Isopentenyl-diphosphate D-isomerase (IPDDI), EC 5.3.3.2
   Isopentenyl diphosphate <-> Dimethylallyl diphosphate  (cytosol)
   Genes: ECO103_3464

33. 1-hydroxy-2-methyl-2-(E)-butenyl 4-diphosphate reductase (ipdp) (IPDPS), EC 1.17.1.2
   1-hydroxy-2-methyl-2-(E)-butenyl 4-diphosphate + H+ + NADH -> NAD+ + Isopentenyl diphosphate + H2O  (cytosol)
   Genes: ECO103_0030

34. 2C-methyl-D-erythritol 2,4 cyclodiphosphate dehydratase (MECDPDH2)
   NADH + 2-C-methyl-D-erythritol 2,4-cyclodiphosphate -> 1-hydroxy-2-methyl-2-(E)-butenyl 4-diphosphate + NAD+ + H2O  (cytosol)
   Genes: ECO103_3032

35. Pyridoxine 5'-phosphate synthase (PDX5PS)
   O-Phospho-4-hydroxy-L-threonine + 1-deoxy-D-xylulose 5-phosphate + NAD+ -> Phosphate + CO2 + Pyridoxine 5'-phosphate + H+ + NADH + 2 H2O  (cytosol)
   Genes: ECO103_0055 and ECO103_3142

36. Pyridoxine 5'-phosphate oxidase (anaerboic (PDX5PO2)
   Pyridoxine 5'-phosphate + NAD+ -> H+ + Pyridoxal 5'-phosphate + NADH  (cytosol)

37. D-alanine transaminase (ALATA_D2)
   Pyridoxal 5'-phosphate + D-Alanine -> Pyruvate + Pyridoxamine 5'-phosphate  (cytosol)
   Genes: ECO103_3072 or ECO103_0914

38. Hypothetical enyme (HYPOE), EC 3.1.3.74
   Pyridoxamine 5'-phosphate + H2O -> Pyridoxamine + Phosphate  (cytosol)

39. Pyridoxamine kinase (PYDAMK), EC 2.7.1.35
   ATP + Pyridoxamine -> H+ + Pyridoxamine 5'-phosphate + ADP  (cytosol)
   Genes: ECO103_2937

40. Pyridoxamine 5'-phosphate oxidase (PYAM5PO), EC 1.4.3.5
   O2 + H2O + Pyridoxamine 5'-phosphate -> Hydrogen peroxide + Pyridoxal 5'-phosphate + Ammonium  (cytosol)
   Genes: ECO103_1779

41. Alanine transaminase (ALATA_L2)
   L-Alanine + Pyridoxal 5'-phosphate -> Pyruvate + Pyridoxamine 5'-phosphate  (cytosol)
   Genes: ECO103_0914 or ECO103_3072

42. Pyridoxal 5-phosphate phosphatase (PYDXPP), EC 3.1.3.74
   H2O + Pyridoxal 5'-phosphate -> Phosphate + Pyridoxal  (cytosol)
   Genes: ECO103_0423 or ECO103_4337 or ECO103_0754

43. Pyridoxal kinase (PYDXK), EC 2.7.1.35
   ATP + Pyridoxal -> H+ + ADP + Pyridoxal 5'-phosphate  (cytosol)
   Genes: ECO103_1777 or ECO103_2937

44. Pyridoxine 5'-phosphate oxidase (PDX5POi), EC 1.4.3.5
   O2 + Pyridoxine 5'-phosphate -> Pyridoxal 5'-phosphate + Hydrogen peroxide  (cytosol)
   Genes: ECO103_1779

45. Pyridoxine 5-phosphate phosphatase (PDXPP), EC 3.1.3.74
   H2O + Pyridoxine 5'-phosphate -> Phosphate + Pyridoxine  (cytosol)
   Genes: ECO103_0754

46. Pyridoxine kinase (PYDXNK), EC 2.7.1.35
   Pyridoxine + ATP -> H+ + Pyridoxine 5'-phosphate + ADP  (cytosol)
   Genes: ECO103_2937

47. Thiazole phosphate synthesis (THZPSN3)
   ATP + H+ + IscS with bound sulfur + dehydroglycine + NADPH + 1-deoxy-D-xylulose 5-phosphate -> 4-Methyl-5-(2-phosphoethyl)-thiazole + Diphosphate + IscS sulfur acceptor protein + AMP + NADP+ + CO2 + 2 H2O  (cytosol)
   Genes: ECO103_3047 and ECO103_4741 and ECO103_4738 and ECO103_0397 and ECO103_4740

48. Thiamine-phosphate diphosphorylase (TMPPP), EC 2.5.1.3
   H+ + 4-Methyl-5-(2-phosphoethyl)-thiazole + 2-Methyl-4-amino-5-hydroxymethylpyrimidine diphosphate -> Diphosphate + Thiamin monophosphate  (cytosol)
   Genes: ECO103_4742

49. Thiamine-phosphate kinase (TMPK), EC 2.7.4.16
   ATP + Thiamin monophosphate -> Thiamine diphosphate + ADP  (cytosol)
   Genes: ECO103_0391

50. Thiamin pyrophosphatase (TDP), EC 3.6.1, 3.6.1.-, 3.6.1.15
   Thiamine diphosphate + H2O -> Phosphate + H+ + Thiamin monophosphate  (cytosol)
   Genes: ECO103_1258

51. ThDP adenylyl transferase (ThDPAT), EC 2.7.7
   Thiamine diphosphate + H+ + ADP -> adenosine thiamine triphosphate + Phosphate  (cytosol)

52. ISC Cysteine desulfuration (ICYSDS)
   IscS sulfur acceptor protein + L-Cysteine -> IscS with bound sulfur + L-Alanine  (cytosol)
   Genes: ECO103_3047

53. 8-amino-7-oxononanoate synthase (AOXSr2), EC 2.3.1.47
   L-Alanine + Pimeloyl-[acyl-carrier protein] -> acyl carrier protein + 8-Amino-7-oxononanoate + CO2  (cytosol)
   Genes: ECO103_0811

54. Adenosylmethionine-8-amino-7-oxononanoate transaminase (AMAOTr), EC 2.6.1.62
   S-Adenosyl-L-methionine + 8-Amino-7-oxononanoate <-> 7,8-Diaminononanoate + S-Adenosyl-4-methylthio-2-oxobutanoate  (cytosol)
   Genes: ECO103_0809

55. Dethiobiotin synthase (DBTS), EC 6.3.3.3
   ATP + CO2 + 7,8-Diaminononanoate -> Phosphate + 3 H+ + ADP + Dethiobiotin  (cytosol)
   Genes: ECO103_0813

56. Biotin synthase (BTS5)
   Dethiobiotin + S-Adenosyl-L-methionine + [2Fe-2S] iron-sulfur cluster -> H+ + 5'-Deoxyadenosine + Biotin + [2Fe-1S] desulfurated iron-sulfur cluster + L-Methionine  (cytosol)
   Genes: ECO103_0810

57. ISC [2Fe-2S] regeneration (I2FE2SR)
   IscU scaffold protein + IscS with bound sulfur + [2Fe-1S] desulfurated iron-sulfur cluster -> IscS sulfur acceptor protein + 4 H+ + IscU with bound [2Fe-2S] cluster  (cytosol)
   Genes: ECO103_3047 and ECO103_3046

58. ISC [2Fe-2S] Synthesis II (I2FE2SS2)
   2 IscS with bound sulfur + FADH2 + 2 Fe2+ + IscU with bound [2Fe-2S] cluster -> FAD + 2 IscS sulfur acceptor protein + IscU with two bound [2Fe-2S] clusters + 6 H+  (cytosol)
   Genes: ECO103_4360 and ECO103_3047 and ECO103_3046

59. ISC [4Fe-4S] Reduction (I4FE4SR)
   IscU with two bound [2Fe-2S] clusters + 2 H+ + FADH2 -> FAD + IscU with bound [4Fe-4S] cluster  (cytosol)
   Genes: ECO103_3046

60. ISC [4Fe-4S] Transfer (I4FE4ST)
   4 H+ + IscU with bound [4Fe-4S] cluster -> [4Fe-4S] iron-sulfur cluster + IscU scaffold protein  (cytosol)
   Genes: ECO103_3045 and ECO103_3046

61. Iron-sulfur cluster damage (peroxide, spontaneous) (FESD1s)
   2 [4Fe-4S] iron-sulfur cluster + Hydrogen peroxide + 2 H+ -> 2 [3Fe-4S] damaged iron-sulfur cluster + 2 Fe3+ + 2 H2O  (cytosol)
   Genes: none (spontaneous)

62. Iron-sulfur cluster repair (FESR)
   Fe2+ + [3Fe-4S] damaged iron-sulfur cluster -> [4Fe-4S] iron-sulfur cluster  (cytosol)
   Genes: ECO103_5008

63. Iron-sulfur cluster damage (nitrous oxide, spontaneous) (FESD2s)
   2 [4Fe-4S] iron-sulfur cluster + 2 H+ + 2 Nitric oxide -> 2 [3Fe-4S] damaged iron-sulfur cluster + H2O + 2 Fe3+ + Nitrous oxide  (cytosol)
   Genes: none (spontaneous)

64. Fe(III) reduction (FE3Ri)
   2 Fe3+ + FADH2 -> FAD + 2 H+ + 2 Fe2+  (cytosol)
   Genes: ECO103_4321

65. Ferrochelatase (FCLT), EC 4.99.1.1
   Fe2+ + Protoporphyrin -> 2 H+ + Protoheme  (cytosol)
   Genes: ECO103_0451

66. ISC [2Fe-2S] Synthesis (I2FE2SS)
   IscU scaffold protein + 2 IscS with bound sulfur + FADH2 + 2 Fe2+ -> FAD + 2 IscS sulfur acceptor protein + 6 H+ + IscU with bound [2Fe-2S] cluster  (cytosol)
   Genes: ECO103_4360 and ECO103_3047 and ECO103_3046

67. ISC [2Fe-2S] Transfer (I2FE2ST)
   4 H+ + IscU with bound [2Fe-2S] cluster -> [2Fe-2S] iron-sulfur cluster + IscU scaffold protein  (cytosol)
   Genes: ECO103_3045 and ECO103_3046

68. SUF [2Fe-2S] Synthesis (S2FE2SS)
   2 Fe2+ + SufBCD scaffold complex + FADH2 + 2 SufSE with bound sulfur + H2O + ATP -> SufBCD with bound [2Fe-2S] cluster + Phosphate + FAD + 7 H+ + ADP + 2 SufSE sulfur acceptor complex  (cytosol)
   Genes: ECO103_4360 and ECO103_1826 and ECO103_1825 and ECO103_1824 and ECO103_1822 and ECO103_1823

69. SUF [2Fe-2S] Synthesis II (S2FE2SS2)
   FADH2 + ATP + SufBCD with bound [2Fe-2S] cluster + 2 Fe2+ + H2O + 2 SufSE with bound sulfur -> 2 SufSE sulfur acceptor complex + FAD + 7 H+ + ADP + SufBCD with two bound [2Fe-2S] clusters + Phosphate  (cytosol)
   Genes: ECO103_4360 and ECO103_1826 and ECO103_1825 and ECO103_1824 and ECO103_1822 and ECO103_1823

70. SUF [4Fe-4S] Reduction (S4FE4SR)
   SufBCD with two bound [2Fe-2S] clusters + 2 H+ + FADH2 -> FAD + SufBCD with bound [4Fe-4S] cluster  (cytosol)
   Genes: ECO103_1826 and ECO103_1825 and ECO103_1824

71. SUF [4Fe-4S] Transfer (S4FE4ST)
   4 H+ + SufBCD with bound [4Fe-4S] cluster -> [4Fe-4S] iron-sulfur cluster + SufBCD scaffold complex  (cytosol)
   Genes: ECO103_1827 and ECO103_1826 and ECO103_1825 and ECO103_1824

72. Lipoate synthase (LIPOS)
   [4Fe-4S] iron-sulfur cluster + H+ + 2 S-Adenosyl-L-methionine + NAD+ + octanoate (protein bound) -> 2 Fe2+ + lipoate (protein bound) + 2 L-Methionine + 2 5'-Deoxyadenosine + [2Fe-2S] iron-sulfur cluster + NADH  (cytosol)
   Genes: ECO103_0635

73. 5'-deoxyadenosine nuclosidase (5DOAN)
   5'-Deoxyadenosine + H2O -> 5'-deoxyribose + Adenine  (cytosol)
   Genes: ECO103_0159

74. Sirohydrochlorin ferrochelatase (SHCHF), EC 4.99.1.4
   Fe2+ + sirohydrochlorin -> 3 H+ + Siroheme  (cytosol)
   Genes: ECO103_4087

75. SUF [2Fe-2S] regeneration (S2FE2SR)
   ATP + [2Fe-1S] desulfurated iron-sulfur cluster + H2O + SufSE with bound sulfur + SufBCD scaffold complex -> ADP + SufSE sulfur acceptor complex + Phosphate + SufBCD with bound [2Fe-2S] cluster + 5 H+  (cytosol)
   Genes: ECO103_1826 and ECO103_1825 and ECO103_1824 and ECO103_1822 and ECO103_1823

76. SUF [2Fe-2S] Transfer (S2FE2ST)
   SufBCD with bound [2Fe-2S] cluster + 4 H+ -> [2Fe-2S] iron-sulfur cluster + SufBCD scaffold complex  (cytosol)
   Genes: ECO103_1827 and ECO103_1826 and ECO103_1825 and ECO103_1824

77. SUF Cysteine desulfuration (SCYSDS)
   L-Cysteine + SufSE sulfur acceptor complex -> SufSE with bound sulfur + L-Alanine  (cytosol)
   Genes: ECO103_1822 and ECO103_1823

78. MoaD sulfuration (nadh, assumed) (MOADSUx)
   IscS with bound sulfur + NADH + MoaD Protein with bound AMP -> IscS sulfur acceptor protein + MoaD Protein with thiocarboxylate + AMP + NAD+  (cytosol)
   Genes: ECO103_3047 and ECO103_0819

79. Molybdopterin synthase (MPTS)
   2 MoaD Protein with thiocarboxylate + cyclic pyranopterin monophosphate + Cu2+ -> 2 MoaD Protein with carboxylate + 5 H+ + molybdopterin  (cytosol)
   Genes: ECO103_0819 and ECO103_0820

80. Molybdopterin synthase sulfurylase (MPTSS)
   H+ + ATP + MoaD Protein with carboxylate -> Diphosphate + MoaD Protein with bound AMP  (cytosol)
   Genes: ECO103_0870

81. Molybdopterin adenylyltransferase (MPTAT), EC 2.7.7.75
   ATP + molybdopterin + H+ -> Diphosphate + adenylated molybdopterin  (cytosol)
   Genes: ECO103_0010

82. Bis-molybdenum cofactor synthase (BMOCOS)
   molybdenum cofactor + adenylated molybdopterin -> bis-molybdenum cofactor + AMP + Cu2+  (cytosol)
   Genes: ECO103_0871

83. Bis-molybdopterin guanine dinucleotide synthase (single GDP) (BMOGDS1)
   bis-molybdenum cofactor + H+ + GTP -> Diphosphate + bis-molybdopterin mono-guanine dinucleotide  (cytosol)
   Genes: ECO103_4313 or (ECO103_4313 and ECO103_4314)

84. Bis-molybdopterin guanine dinucleotide synthase (BMOGDS2)
   GTP + H+ + bis-molybdopterin mono-guanine dinucleotide -> Diphosphate + bis-molybdopterin guanine dinucleotide  (cytosol)
   Genes: ECO103_4313 or (ECO103_4313 and ECO103_4314)

85. Tungsten bispterin cofactor synthase (BWCOS)
   tungsten binding cofactor + adenylated molybdopterin -> tungsten bispterin cofactor + AMP + Cu2+  (cytosol)
   Genes: ECO103_0871

86. Tungsten bispterin guanine dinucleotide synthase (single GDP) (BWCOGDS1)
   tungsten bispterin cofactor + GTP + H+ -> Diphosphate + tungsten bispterin cofactor mono-guanine dinucleotide  (cytosol)
   Genes: ECO103_4313 or (ECO103_4313 and ECO103_4314)

87. Tungsten bispterin guanine dinucleotide synthase (BWCOGDS2)
   GTP + H+ + tungsten bispterin cofactor mono-guanine dinucleotide -> Diphosphate + tungsten bispterin cofactor guanine dinucleotide  (cytosol)
   Genes: ECO103_4313 or (ECO103_4313 and ECO103_4314)

88. Molybdenum cofactor synthase (MOCOS)
   adenylated molybdopterin + 2 H+ + Molybdate -> molybdenum cofactor + H2O + AMP + Cu2+  (cytosol)
   Genes: ECO103_0871

89. Molybdopterin cytidine dinucleotide synthase (MOCDS)
   molybdenum cofactor + H+ + CTP -> Diphosphate + molybdopterin cytosine dinucleotide  (cytosol)
   Genes: ECO103_3452

90. Molybdopterin guanine dinucleotide synthase (MOGDS)
   H+ + molybdenum cofactor + GTP -> molybdopterin guanine dinucleotide + Diphosphate  (cytosol)
   Genes: ECO103_4313 or (ECO103_4313 and ECO103_4314)

91. Tungsten pterin cofactor synthase (WCOS)
   adenylated molybdopterin + 2 H+ + tungstate -> tungsten binding cofactor + AMP + H2O + Cu2+  (cytosol)
   Genes: ECO103_0871

92. Thiazole phosphate synthesis (THZPSN)
   L-Cysteine + L-Tyrosine + ATP + 1-deoxy-D-xylulose 5-phosphate -> Diphosphate + H+ + AMP + CO2 + H2O + L-Alanine + 4-Hydroxy-benzyl-alcohol + 4-Methyl-5-(2-phosphoethyl)-thiazole  (cytosol)
   Genes: ECO103_3047 and ECO103_4741 and (ECO103_4738 and ECO103_4739) and ECO103_0397 and ECO103_4740

93. Gamma-glutamylcysteine synthetase (GLUCYS), EC 6.3.2.2
   L-Cysteine + ATP + L-Glutamate -> Phosphate + gamma-L-Glutamyl-L-cysteine + H+ + ADP  (cytosol)
   Genes: ECO103_3228

94. Glutathione synthetase (GTHS), EC 6.3.2.3
   gamma-L-Glutamyl-L-cysteine + Glycine + ATP -> Phosphate + H+ + ADP + Reduced glutathione  (cytosol)
   Genes: ECO103_3527

95. Formaldehyde glutathione ligase (spontaneous) (FALGTHLs), EC 4.4.1.22
   Reduced glutathione + Formaldehyde <-> hydroxymethylglutathione  (cytosol)
   Genes: none (spontaneous)

96. Formaldehyde dehydrogenase (FALDH2), EC 1.1.1, 1.1.1.284
   hydroxymethylglutathione + NAD+ <-> H+ + NADH + S-Formylglutathione  (cytosol)
   Genes: ECO103_0338

97. S-Formylglutathione hydralase (SFGTHi), EC 3.1.2.12
   S-Formylglutathione + H2O -> Reduced glutathione + H+ + Formate  (cytosol)
   Genes: ECO103_2629 or ECO103_0337

98. Glutathione oxidoreductase (GTHOr), EC 1.8.1.7
   H+ + Oxidized glutathione + NADPH <-> 2 Reduced glutathione + NADP+  (cytosol)
   Genes: ECO103_4226

99. Glutamyl-tRNA synthetase (GLUTRS), EC 6.1.1, 6.1.1.17, 6.1.1.24
   ATP + L-Glutamate + tRNA (Glu) -> Diphosphate + AMP + L-Glutamyl-tRNA(Glu)  (cytosol)
   Genes: ECO103_2922

100. Glutamyl-tRNA reductase (GLUTRR), EC 1.2.1.70
   H+ + L-Glutamyl-tRNA(Glu) + NADPH -> NADP+ + tRNA (Glu) + L-Glutamate 1-semialdehyde  (cytosol)
   Genes: ECO103_1312

101. Glutamate-1-semialdehyde aminotransferase (G1SAT), EC 5.4.3.8
   L-Glutamate 1-semialdehyde <-> 5-Amino-4-oxopentanoate  (cytosol)
   Genes: ECO103_0154

102. Porphobilinogen synthase (PPBNGS), EC 4.2.1.24
   2 5-Amino-4-oxopentanoate -> Porphobilinogen + 2 H2O + H+  (cytosol)
   Genes: ECO103_0348

103. Hydroxymethylbilane synthase (HMBS), EC 2.5.1.61, 4.3.1.8
   H2O + 4 Porphobilinogen -> Hydroxymethylbilane + 4 Ammonium  (cytosol)
   Genes: ECO103_4362

104. Uroporphyrinogen-III synthase (UPP3S), EC 4.2.1.75
   Hydroxymethylbilane -> H2O + Uroporphyrinogen III  (cytosol)
   Genes: ECO103_4363

105. Uroporphyrinogen methyltransferase (UPP3MT), EC 2.1.1.107
   Uroporphyrinogen III + 2 S-Adenosyl-L-methionine -> dihydrosirohydrochlorin + H+ + 2 S-Adenosyl-L-homocysteine  (cytosol)
   Genes: ECO103_4364 or ECO103_4087

106. Sirohydrochlorin dehydrogenase (NAD) (SHCHD2), EC 1.3.1.76
   dihydrosirohydrochlorin + NAD+ -> sirohydrochlorin + H+ + NADH  (cytosol)
   Genes: ECO103_4087

107. Sirohydrochlorin cobaltochelatase (DSCLCOCH), EC 4.99.1.3
   Co2+ + dihydrosirohydrochlorin -> Cobalt-precorrin-2 + 2 H+  (cytosol)
   Genes: ECO103_4087

108. Uroporphyrinogen decarboxylase (uroporphyrinogen III) (UPPDC1), EC 4.1.1.37
   4 H+ + Uroporphyrinogen III -> Coproporphyrinogen III + 4 CO2  (cytosol)
   Genes: ECO103_4746